One subsystem of Ochrobactrum_A_rhizosphaerae_MAG_03_testmultiplegenomes (TheMEMOLab/SalmonMicrobialGenomeAtlas_SMGA), a genome-scale metabolic model of an organism or community that the file does not name: 32 reactions and 29 genes.

1. (R)-2,3-Dihydroxy-3-methylpentanoate:NADP+ oxidoreductase
   (R)-2,3-Dihydroxy-3-methylpentanoate + NADP+ ⇌ (R)-3-Hydroxy-3-methyl-2-oxopentanoate + H+ + NADPH  (cytosol)
   Genes: Ochrobactrum_A_rhizosphaerae_MAG_03__testmultiplegenomes.RAST.CDS.1766

2. (S)-2-methylbutanoyl-coa[c]:acceptor 2,3-oxidoreductase
   2-methylbutanoyl-CoA(4-) + FAD ⇌ 2-methylcrotonoyl-CoA(4-) + FADH2  (cytosol)
   Genes: Ochrobactrum_A_rhizosphaerae_MAG_03__testmultiplegenomes.RAST.CDS.1719

3. 3-hydroxyisobutyryl-CoA hydrolase, EC 3.1.2.4
   (S)-3-Hydroxyisobutyryl-CoA + H2O → 3-hydroxy-2-methylpropanoate + CoA + H+  (cytosol)
   Genes: Ochrobactrum_A_rhizosphaerae_MAG_03__testmultiplegenomes.RAST.CDS.3283

4. 3 hydroxyisobutyrate dehydrogenase
   3-hydroxy-2-methylpropanoate + NAD+ → 2-methyl-3-oxopropanoate + H+ + NADH  (cytosol)
   Genes: (Ochrobactrum_A_rhizosphaerae_MAG_03__testmultiplegenomes.RAST.CDS.3335 or Ochrobactrum_A_rhizosphaerae_MAG_03__testmultiplegenomes.RAST.CDS.2966) or Ochrobactrum_A_rhizosphaerae_MAG_03__testmultiplegenomes.RAST.CDS.1720

5. methylmalonate-semialdehyde dehydrogenase, EC 1.2.1.27
   2-methyl-3-oxopropanoate + CoA + NAD+ → CO2 + NADH + Propanoyl-CoA  (cytosol)
   Genes: Ochrobactrum_A_rhizosphaerae_MAG_03__testmultiplegenomes.RAST.CDS.1503

6. 3-Methylbutanoyl-CoA:(acceptor) 2,3-oxidoreductase
   FAD + Isovaleryl-CoA ⇌ 3-methylbut-2-enoyl-CoA(4-) + FADH2  (cytosol)
   Genes: Ochrobactrum_A_rhizosphaerae_MAG_03__testmultiplegenomes.RAST.CDS.2578

7. Methylcrotonyl-CoA carboxylase
   3-methylbut-2-enoyl-CoA(4-) + ATP + Bicarbonate ⇌ trans-3-methylglutaconyl-CoA(5-) + ADP + H+ + phosphate  (cytosol)
   Genes: Ochrobactrum_A_rhizosphaerae_MAG_03__testmultiplegenomes.RAST.CDS.2576 or Ochrobactrum_A_rhizosphaerae_MAG_03__testmultiplegenomes.RAST.CDS.2577

8. (S)-3-Hydroxy-3-methylglutaryl-CoA hydro-lyase
   Hydroxymethylglutaryl-CoA ⇌ trans-3-methylglutaconyl-CoA(5-) + H2O  (cytosol)
   Genes: Ochrobactrum_A_rhizosphaerae_MAG_03__testmultiplegenomes.RAST.CDS.2574

9. dihydroxy-acid dehydratase (2,3-dihydroxy-3-methylbutanoate), EC 4.2.1.9
   (R)-2,3-Dihydroxy-3-methylbutanoate → 3-methyl-2-oxobutanoate + H2O  (cytosol)
   Genes: Ochrobactrum_A_rhizosphaerae_MAG_03__testmultiplegenomes.RAST.CDS.549

10. Branched-chain alpha-keto acid dehydrogenase, E1 component, beta subunit (EC 1.2.4.4)
   3-methyl-2-oxobutanoate + H+ + Thiamine diphosphate → 2-Methyl-1-hydroxypropyl-TPP + CO2  (cytosol)
   Genes: (Ochrobactrum_A_rhizosphaerae_MAG_03__testmultiplegenomes.RAST.CDS.2697 or Ochrobactrum_A_rhizosphaerae_MAG_03__testmultiplegenomes.RAST.CDS.2967) and (Ochrobactrum_A_rhizosphaerae_MAG_03__testmultiplegenomes.RAST.CDS.2696 or Ochrobactrum_A_rhizosphaerae_MAG_03__testmultiplegenomes.RAST.CDS.2967)

11. LPAMMPT
   2-Methyl-1-hydroxypropyl-TPP + lipoamide ⇌ S-(2-Methylpropanoyl)-dihydrolipoamide + Thiamine diphosphate  (cytosol)
   Genes: (Ochrobactrum_A_rhizosphaerae_MAG_03__testmultiplegenomes.RAST.CDS.2967 or Ochrobactrum_A_rhizosphaerae_MAG_03__testmultiplegenomes.RAST.CDS.2697) and (Ochrobactrum_A_rhizosphaerae_MAG_03__testmultiplegenomes.RAST.CDS.2967 or Ochrobactrum_A_rhizosphaerae_MAG_03__testmultiplegenomes.RAST.CDS.2696)

12. 2-methylpropanoyl-coa[c]:enzyme N6-(dihydrolipoyl)lysine
   dihydrolipoamide + isobutyryl-CoA(4-) ⇌ S-(2-Methylpropanoyl)-dihydrolipoamide + CoA  (cytosol)
   Genes: Ochrobactrum_A_rhizosphaerae_MAG_03__testmultiplegenomes.RAST.CDS.2698 or Ochrobactrum_A_rhizosphaerae_MAG_03__testmultiplegenomes.RAST.CDS.2969

13. 3 methyl 2 oxopentanoate decarboxylase
   3-methyl-2-oxopentanoate + H+ + Thiamine diphosphate → 2-Methyl-1-hydroxybutyl-TPP + CO2  (cytosol)
   Genes: (Ochrobactrum_A_rhizosphaerae_MAG_03__testmultiplegenomes.RAST.CDS.2697 or Ochrobactrum_A_rhizosphaerae_MAG_03__testmultiplegenomes.RAST.CDS.2967) and (Ochrobactrum_A_rhizosphaerae_MAG_03__testmultiplegenomes.RAST.CDS.2967 or Ochrobactrum_A_rhizosphaerae_MAG_03__testmultiplegenomes.RAST.CDS.2696)

14. 4-methyl-2-oxopentanoate decarboxylase
   4-methyl-2-oxopentanoate + H+ + Thiamine diphosphate → 3-Methyl-1-hydroxybutyl-TPP + CO2  (cytosol)
   Genes: (Ochrobactrum_A_rhizosphaerae_MAG_03__testmultiplegenomes.RAST.CDS.2967 or Ochrobactrum_A_rhizosphaerae_MAG_03__testmultiplegenomes.RAST.CDS.2697) and (Ochrobactrum_A_rhizosphaerae_MAG_03__testmultiplegenomes.RAST.CDS.2967 or Ochrobactrum_A_rhizosphaerae_MAG_03__testmultiplegenomes.RAST.CDS.2696)

15. (S)-2-Aceto-2-hydroxybutanoate pyruvate-lyase (carboxylating)
   2-Oxobutanoate + Hydroxy ethyl Thiamin diphosphate ⇌ (S)-2-Aceto-2-hydroxybutanoate + Thiamine diphosphate  (cytosol)
   Genes: Ochrobactrum_A_rhizosphaerae_MAG_03__testmultiplegenomes.RAST.CDS.2634 and Ochrobactrum_A_rhizosphaerae_MAG_03__testmultiplegenomes.RAST.CDS.2635

16. pyruvatethiamin diphosphate acetaldehydetransferase
   H+ + Pyruvate + Thiamine diphosphate → CO2 + Hydroxy ethyl Thiamin diphosphate  (cytosol)
   Genes: (Ochrobactrum_A_rhizosphaerae_MAG_03__testmultiplegenomes.RAST.CDS.2634 and Ochrobactrum_A_rhizosphaerae_MAG_03__testmultiplegenomes.RAST.CDS.2635) or (Ochrobactrum_A_rhizosphaerae_MAG_03__testmultiplegenomes.RAST.CDS.878 and Ochrobactrum_A_rhizosphaerae_MAG_03__testmultiplegenomes.RAST.CDS.877)

17. Lipoamide synthase
   S-Acetyldihydrolipoamide + Thiamine diphosphate → Hydroxy ethyl Thiamin diphosphate + lipoamide  (cytosol)
   Genes: Ochrobactrum_A_rhizosphaerae_MAG_03__testmultiplegenomes.RAST.CDS.877 and Ochrobactrum_A_rhizosphaerae_MAG_03__testmultiplegenomes.RAST.CDS.878

18. 3-methyl-2-oxobutanoate synthase
   3-Carboxy-3-hydroxy-4-methylpentanoate + CoA + H+ ⇌ 3-methyl-2-oxobutanoate + Acetyl-CoA + H2O  (cytosol)
   Genes: Ochrobactrum_A_rhizosphaerae_MAG_03__testmultiplegenomes.RAST.CDS.1007

19. Valine Transaminase, EC 2.6.1.42, 2.6.1.6
   2-Oxoglutarate + L-valine ⇌ 3-methyl-2-oxobutanoate + L-glutamate  (cytosol)
   Genes: Ochrobactrum_A_rhizosphaerae_MAG_03__testmultiplegenomes.RAST.CDS.38 or Ochrobactrum_A_rhizosphaerae_MAG_03__testmultiplegenomes.RAST.CDS.2547

20. Valine-pyruvate aminotransferase, reversible, EC 2.6.1.66
   Pyruvate + L-valine ⇌ 3-methyl-2-oxobutanoate + L-alanine  (cytosol)
   Genes: Ochrobactrum_A_rhizosphaerae_MAG_03__testmultiplegenomes.RAST.CDS.797

21. Isoleucine Transaminase, EC 2.6.1.42
   2-Oxoglutarate + L-isoleucine ⇌ 3-methyl-2-oxopentanoate + L-glutamate  (cytosol)
   Genes: Ochrobactrum_A_rhizosphaerae_MAG_03__testmultiplegenomes.RAST.CDS.2547 or Ochrobactrum_A_rhizosphaerae_MAG_03__testmultiplegenomes.RAST.CDS.38

22. Leucine Transaminase, EC 2.6.1.42, 2.6.1.6, 2.6.1.67
   2-Oxoglutarate + L-leucine ⇌ 4-methyl-2-oxopentanoate + L-glutamate  (cytosol)
   Genes: Ochrobactrum_A_rhizosphaerae_MAG_03__testmultiplegenomes.RAST.CDS.38 or Ochrobactrum_A_rhizosphaerae_MAG_03__testmultiplegenomes.RAST.CDS.2547

23. Dihydroxy-acid dehydratase (2,3-dihydroxy-3-methylpentanoate), EC 4.2.1.9
   (R)-2,3-Dihydroxy-3-methylpentanoate → 3-methyl-2-oxopentanoate + H2O  (cytosol)
   Genes: Ochrobactrum_A_rhizosphaerae_MAG_03__testmultiplegenomes.RAST.CDS.549

24. 2-Methylpropanoyl-coa[c]:(acceptor) 2,3-oxidoreductase
   FAD + isobutyryl-CoA(4-) ⇌ 2-Methylprop-2-enoyl-CoA + FADH2  (cytosol)
   Genes: Ochrobactrum_A_rhizosphaerae_MAG_03__testmultiplegenomes.RAST.CDS.1719

25. (2R,3S)-3-methylmalate:NAD+ oxidoreductase
   D-erythro-3-Methylmalate + NAD+ → 2-Oxobutanoate + CO2 + NADH  (cytosol)
   Genes: Ochrobactrum_A_rhizosphaerae_MAG_03__testmultiplegenomes.RAST.CDS.181

26. 3-isopropylmalate dehydrogenase (EC 1.1.1.85)
   3-Carboxy-2-hydroxy-4-methylpentanoate + NAD+ ⇌ 3-Carboxy-4-methyl-2-oxopentanoate + H+ + NADH  (cytosol)
   Genes: Ochrobactrum_A_rhizosphaerae_MAG_03__testmultiplegenomes.RAST.CDS.181

27. 3-isopropylmalate dehydratase, EC 4.2.1.33
   3-Carboxy-2-hydroxy-4-methylpentanoate ⇌ 2-Isopropylmaleate + H2O  (cytosol)
   Genes: Ochrobactrum_A_rhizosphaerae_MAG_03__testmultiplegenomes.RAST.CDS.1985 or Ochrobactrum_A_rhizosphaerae_MAG_03__testmultiplegenomes.RAST.CDS.1985

28. 2-isopropylmalate hydratase, EC 4.2.1.33
   2-Isopropylmaleate + H2O ⇌ 3-Carboxy-3-hydroxy-4-methylpentanoate  (cytosol)
   Genes: Ochrobactrum_A_rhizosphaerae_MAG_03__testmultiplegenomes.RAST.CDS.1985 or Ochrobactrum_A_rhizosphaerae_MAG_03__testmultiplegenomes.RAST.CDS.1985

29. ketol-acid reductoisomerase (2,3-dihydroxy-3-methylbutanoate), EC 1.1.1.383, 1.1.1.86
   (R)-2,3-Dihydroxy-3-methylbutanoate + NADP+ ⇌ (S)-2-Acetolactate + H+ + NADPH  (cytosol)
   Genes: Ochrobactrum_A_rhizosphaerae_MAG_03__testmultiplegenomes.RAST.CDS.1766

30. ketol-acid reductoisomerase (2,3-dihydroxy-3-methylbutanoate)
   (R)-2,3-Dihydroxy-3-methylbutanoate + NADP+ ⇌ 2-Oxo-3-hydroxyisovalerate + H+ + NADPH  (cytosol)
   Genes: Ochrobactrum_A_rhizosphaerae_MAG_03__testmultiplegenomes.RAST.CDS.1766

31. 2-Methylacetyl-CoA thiolase, EC 2.3.1.16, 2.3.1.9
   2-methylacetoacetyl-CoA(4-) + CoA → Acetyl-CoA + Propanoyl-CoA  (cytosol)
   Genes: Ochrobactrum_A_rhizosphaerae_MAG_03__testmultiplegenomes.RAST.CDS.3030 or Ochrobactrum_A_rhizosphaerae_MAG_03__testmultiplegenomes.RAST.CDS.3336

32. methylmalonate-semialdehyde dehydrogenase (malonic semialdehyde), EC 1.2.1, 1.2.1.18, 1.2.1.27
   CoA + 3-oxopropanoate + NAD+ → Acetyl-CoA + CO2 + NADH  (cytosol)
   Genes: Ochrobactrum_A_rhizosphaerae_MAG_03__testmultiplegenomes.RAST.CDS.1503

Genes: Ochrobactrum_A_rhizosphaerae_MAG_03__testmultiplegenomes.RAST.CDS.1766, Ochrobactrum_A_rhizosphaerae_MAG_03__testmultiplegenomes.RAST.CDS.1719, Ochrobactrum_A_rhizosphaerae_MAG_03__testmultiplegenomes.RAST.CDS.3283, Ochrobactrum_A_rhizosphaerae_MAG_03__testmultiplegenomes.RAST.CDS.2697, Ochrobactrum_A_rhizosphaerae_MAG_03__testmultiplegenomes.RAST.CDS.2967, Ochrobactrum_A_rhizosphaerae_MAG_03__testmultiplegenomes.RAST.CDS.2696, Ochrobactrum_A_rhizosphaerae_MAG_03__testmultiplegenomes.RAST.CDS.1007, Ochrobactrum_A_rhizosphaerae_MAG_03__testmultiplegenomes.RAST.CDS.2634, Ochrobactrum_A_rhizosphaerae_MAG_03__testmultiplegenomes.RAST.CDS.2635, Ochrobactrum_A_rhizosphaerae_MAG_03__testmultiplegenomes.RAST.CDS.878, Ochrobactrum_A_rhizosphaerae_MAG_03__testmultiplegenomes.RAST.CDS.877, Ochrobactrum_A_rhizosphaerae_MAG_03__testmultiplegenomes.RAST.CDS.2578, Ochrobactrum_A_rhizosphaerae_MAG_03__testmultiplegenomes.RAST.CDS.549, Ochrobactrum_A_rhizosphaerae_MAG_03__testmultiplegenomes.RAST.CDS.2698, Ochrobactrum_A_rhizosphaerae_MAG_03__testmultiplegenomes.RAST.CDS.2969, Ochrobactrum_A_rhizosphaerae_MAG_03__testmultiplegenomes.RAST.CDS.3335, Ochrobactrum_A_rhizosphaerae_MAG_03__testmultiplegenomes.RAST.CDS.2966, Ochrobactrum_A_rhizosphaerae_MAG_03__testmultiplegenomes.RAST.CDS.1720, Ochrobactrum_A_rhizosphaerae_MAG_03__testmultiplegenomes.RAST.CDS.2547, Ochrobactrum_A_rhizosphaerae_MAG_03__testmultiplegenomes.RAST.CDS.38, Ochrobactrum_A_rhizosphaerae_MAG_03__testmultiplegenomes.RAST.CDS.181, Ochrobactrum_A_rhizosphaerae_MAG_03__testmultiplegenomes.RAST.CDS.1985, Ochrobactrum_A_rhizosphaerae_MAG_03__testmultiplegenomes.RAST.CDS.3030, Ochrobactrum_A_rhizosphaerae_MAG_03__testmultiplegenomes.RAST.CDS.3336, Ochrobactrum_A_rhizosphaerae_MAG_03__testmultiplegenomes.RAST.CDS.2576, Ochrobactrum_A_rhizosphaerae_MAG_03__testmultiplegenomes.RAST.CDS.2577, Ochrobactrum_A_rhizosphaerae_MAG_03__testmultiplegenomes.RAST.CDS.2574, Ochrobactrum_A_rhizosphaerae_MAG_03__testmultiplegenomes.RAST.CDS.1503, Ochrobactrum_A_rhizosphaerae_MAG_03__testmultiplegenomes.RAST.CDS.797

Subsystem: Valine, leucine, and isoleucine metabolism